Lactobacillus_SEED_model (SizheQiu/MetaStLbCom): Naphthalene degradation
Organism: an organism or community that the file does not name
7 reactions and 4 genes.
The model file names no subsystems; reactions are grouped by the subsystem or pathway that their identifiers have in BiGG, VMH, KEGG or MetaCyc, so a group may be only a fragment of its pathway.

1. rxn04723 (rxn04723_c0), EC 1.2.1.-
   H2O + NAD + 3-Methylsalicylaldehyde <-> NADH + 2 H+ + 3-Methylsalicylate  (cytosol_0)
   Genes: s1_NODE_4_length_120958_cov_10.591276_96

2. 2 naphthylmethanol NAD plus oxidoreductase (rxn04736_c0), EC 1.1.1.1
   NAD + (2-Naphthyl)methanol <-> NADH + H+ + 2-Naphthaldehyde  (cytosol_0)
   Genes: s1_NODE_6_length_102913_cov_9.382619_2 or s1_NODE_5_length_105080_cov_11.916031_107 or s1_NODE_6_length_102913_cov_9.382619_3

3. rxn04737 (rxn04737_c0), EC 1.2.1.-
   H2O + NAD + 2-Naphthaldehyde <-> NADH + 2 H+ + 2-Naphthoic acid  (cytosol_0)
   Genes: s1_NODE_4_length_120958_cov_10.591276_96

4. salicylaldehyde:NAD+ oxidoreductase (rxn02107_c0), EC 1.2.1.-, 1.2.1.65
   H2O + NAD + Salicylaldehyde <-> NADH + 2 H+ + SALC  (cytosol_0)
   Genes: s1_NODE_4_length_120958_cov_10.591276_96

5. 1 hydroxymethylnaphthalene NAD plus oxidoreductase (rxn04726_c0), EC 1.1.1.1
   NAD + 1-Naphthalenemethanol <-> NADH + H+ + 1-Naphthaldehyde  (cytosol_0)
   Genes: s1_NODE_6_length_102913_cov_9.382619_2 or s1_NODE_5_length_105080_cov_11.916031_107 or s1_NODE_6_length_102913_cov_9.382619_3

6. rxn04727 (rxn04727_c0), EC 1.2.1.-
   H2O + NAD + 1-Naphthaldehyde <-> NADH + 2 H+ + 1-Naphthoic acid  (cytosol_0)
   Genes: s1_NODE_4_length_120958_cov_10.591276_96

7. rxn04744 (rxn04744_c0), EC 1.2.1.-
   H2O + NAD + 4-Hydroxymethylsalicylaldehyde <-> NADH + 2 H+ + 4-Hydroxymethylsalicylate  (cytosol_0)
   Genes: s1_NODE_4_length_120958_cov_10.591276_96